One subsystem of iCZ946 (ecunha1996/model_analysis), a genome-scale metabolic model of an organism or community that the file does not name: 25 reactions and 17 genes.

reaction | equation | compartment | EC | gene rule | PMID
dihydroxy-acid dehydratase | (R)-2,3-Dihydroxy-3-methylpentanoate → (S)-3-Methyl-2-oxopentanoate + H2O | cytoplasm | 4.2.1.9 | maker_Scaffold_449-augustus-gene-0.26 | -
branched-chain-amino-acid transaminase | (S)-3-Methyl-2-oxopentanoate + L-Glutamate ⇌ 2-Oxoglutarate + L-Isoleucine | cytoplasm | 2.6.1.42 | maker_Scaffold_1306-snap-gene-0.47 | -
branched-chain-amino-acid transaminase, glutamate forming | 2-Oxoglutarate + L-Leucine ⇌ 4-Methyl-2-oxopentanoate + L-Glutamate | cytoplasm | 2.6.1.42 | maker_Scaffold_1306-snap-gene-0.47 | -
branched-chain-amino-acid transaminase, valine forming | 2-Oxoglutarate + L-Valine → 3-Methyl-2-oxobutanoate + L-Glutamate | cytoplasm | 2.6.1.42 | maker_Scaffold_1306-snap-gene-0.47 | -
2-isopropylmalate synthase | 3-Methyl-2-oxobutanoate + Acetyl-CoA + H2O → 3-Carboxy-3-hydroxy-4-methylpentanoate + CoA + H+ | cytoplasm | 2.3.3.13 | maker_Scaffold_757-snap-gene-0.22 | -
3-isopropylmalate dehydratase | 3-Carboxy-3-hydroxy-4-methylpentanoate ⇌ 2-Isopropylmaleate + H2O | cytoplasm | 4.2.1.33 | maker_Scaffold_571-snap-gene-0.88 and maker_Scaffold_131-augustus-gene-0.51 | -
3-isopropylmalate dehydratase, 3-Carboxy-2-hydroxy-4-methylpentanoate forming | 2-Isopropylmaleate + H2O ⇌ 3-Carboxy-2-hydroxy-4-methylpentanoate | cytoplasm | 4.2.1.33 | maker_Scaffold_571-snap-gene-0.88 and maker_Scaffold_131-augustus-gene-0.51 | -
3-isopropylmalate dehydrogenase | 3-Carboxy-2-hydroxy-4-methylpentanoate + NAD+ → 3-Carboxy-4-methyl-2-oxopentanoate + H+ + NADH | cytoplasm | 1.1.1.85 | maker_Scaffold_595-snap-gene-0.32 | -
4-Methyl-2-oxopentanoate conversion | 3-Carboxy-4-methyl-2-oxopentanoate + H+ → 4-Methyl-2-oxopentanoate + CO2 | cytoplasm | - | maker_Scaffold_246-augustus-gene-0.99 | -
isoleucine---tRNA ligase | ATP + L-Isoleucine + tRNA(Ile) → AMP + L-Isoleucyl-tRNA(Ile) + Diphosphate | cytoplasm | 6.1.1.5 | maker_Scaffold_1304-augustus-gene-0.35 | -
dihydroxy-acid dehydratase, 3-Methyl-2-oxobutanoate | (R)-2,3-Dihydroxy-3-methylbutanoate → 3-Methyl-2-oxobutanoate + H2O | cytoplasm | 4.2.1.9 | maker_Scaffold_449-augustus-gene-0.26 | -
ketol-acid reductoisomerase,  3-Hydroxy-3-methyl-2-oxobutanoic acid forming | (S)-2-Acetolactate ⇌ 3-Hydroxy-3-methyl-2-oxobutanoic acid | chloroplast | 1.1.1.86 | maker_Scaffold_246-augustus-gene-0.99 | -
ketol-acid reductoisomerase, (R)-2,3-Dihydroxy-3-methylbutanoate forming | 3-Hydroxy-3-methyl-2-oxobutanoic acid + H+ + NADPH → (R)-2,3-Dihydroxy-3-methylbutanoate + NADP+ | chloroplast | 1.1.1.86 | maker_Scaffold_246-augustus-gene-0.99 | -
dihydroxy-acid dehydratase, 3-Methyl-2-oxobutanoate, chloroplast | (R)-2,3-Dihydroxy-3-methylbutanoate → 3-Methyl-2-oxobutanoate + H2O | chloroplast | 4.2.1.9 | maker_Scaffold_449-augustus-gene-0.26 | -
leucine---tRNA ligase | ATP + L-Leucine + tRNA(Leu) → AMP + L-Leucyl-tRNA(Leu) + Diphosphate | cytoplasm | 6.1.1.4 | (maker_Scaffold_1250-snap-gene-0.69) or (maker_Scaffold_1606-snap-gene-0.29) | -
threonine ammonia-lyase | L-Threonine → 2-Oxobutanoate + Ammonium | chloroplast | 4.3.1.19 | maker_Scaffold_439-snap-gene-0.203 | -
acetolactate synthase, 2-Aceto-2-hydroxybutanoate forming | 2-(alpha-Hydroxyethyl)thiamine diphosphate + 2-Oxobutanoate → (S)-2-Aceto-2-hydroxybutanoate + Thiamine diphosphate | chloroplast | 2.2.1.6 | (maker_Scaffold_65-augustus-gene-0.278 and maker_Scaffold_2223-augustus-gene-0.15) or (maker_Scaffold_65-augustus-gene-0.278 and maker_Scaffold_93-snap-gene-0.57) or (maker_Scaffold_65-augustus-gene-0.278 and snap_masked_Scaffold_2223-abinit-gene-0.12) | -
ketol-acid reductoisomerase | (S)-2-Aceto-2-hydroxybutanoate ⇌ (R)-3-Hydroxy-3-methyl-2-oxopentanoate | chloroplast | 1.1.1.86 | maker_Scaffold_246-augustus-gene-0.99 | -
ketol-acid reductoisomerase, (R)-2,3-Dihydroxy-3-methylpentanoate forming | (R)-3-Hydroxy-3-methyl-2-oxopentanoate + H+ + NADPH → (R)-2,3-Dihydroxy-3-methylpentanoate + NADP+ | chloroplast | 1.1.1.86 | maker_Scaffold_246-augustus-gene-0.99 | -
dihydroxy-acid dehydratase, chloroplast | (R)-2,3-Dihydroxy-3-methylpentanoate → (S)-3-Methyl-2-oxopentanoate + H2O | chloroplast | 4.2.1.9 | maker_Scaffold_449-augustus-gene-0.26 | -
branched-chain-amino-acid transaminase, chloroplast | (S)-3-Methyl-2-oxopentanoate + L-Glutamate ⇌ 2-Oxoglutarate + L-Isoleucine | chloroplast | 2.6.1.42 | maker_Scaffold_1306-snap-gene-0.47 | -
branched-chain-amino-acid transaminase, glutamate forming, chloroplast | 2-Oxoglutarate + L-Leucine ⇌ 4-Methyl-2-oxopentanoate + L-Glutamate | chloroplast | 2.6.1.42 | maker_Scaffold_1306-snap-gene-0.47 | -
branched-chain-amino-acid transaminase, valine forming, chloroplast | 2-Oxoglutarate + L-Valine → 3-Methyl-2-oxobutanoate + L-Glutamate | chloroplast | 2.6.1.42 | maker_Scaffold_1306-snap-gene-0.47 | -
valine---tRNA ligase | ATP + tRNA(Val) + L-Valine → AMP + Diphosphate + L-Valyl-tRNA(Val) | cytoplasm | 6.1.1.9 | (genemark_Scaffold_853-abinit-gene-0.11) or (maker_Scaffold_1214-augustus-gene-0.73) | -
valine---tRNA ligase, chloroplast | ATP + tRNA(Val) + L-Valine → AMP + H+ + Diphosphate + L-Valyl-tRNA(Val) | chloroplast | 6.1.1.9 | (genemark_Scaffold_853-abinit-gene-0.11) or (maker_Scaffold_1214-augustus-gene-0.73) | -

Genes: maker_Scaffold_65-augustus-gene-0.278, maker_Scaffold_2223-augustus-gene-0.15, maker_Scaffold_93-snap-gene-0.57, snap_masked_Scaffold_2223-abinit-gene-0.12, maker_Scaffold_449-augustus-gene-0.26, maker_Scaffold_1304-augustus-gene-0.35, maker_Scaffold_595-snap-gene-0.32, maker_Scaffold_571-snap-gene-0.88, maker_Scaffold_131-augustus-gene-0.51, maker_Scaffold_757-snap-gene-0.22, maker_Scaffold_246-augustus-gene-0.99, maker_Scaffold_1250-snap-gene-0.69, maker_Scaffold_1606-snap-gene-0.29, maker_Scaffold_439-snap-gene-0.203, genemark_Scaffold_853-abinit-gene-0.11, maker_Scaffold_1214-augustus-gene-0.73, maker_Scaffold_1306-snap-gene-0.47

Subsystem: Valine, leucine and isoleucine biosynthesis